One subsystem of modelKMX_PH20 (edkerk/pcSecYeastSpecies), a genome-scale metabolic model of an organism or community that the file does not name: 21473 reactions and 269 genes (part 2 of 102).
The model file names no subsystems; reactions are grouped by the subsystem or pathway that their identifiers have in BiGG, VMH, KEGG or MetaCyc, so a group may be only a fragment of its pathway.

- 7 H2O[endoplasmic reticulum] + 7 ATP [endoplasmic reticulum] + KLMA_10078_OG_M1_M9 [endoplasmic reticulum] -> 7 H+[endoplasmic reticulum] + 7 phosphate [endoplasmic reticulum] + 7 ADP [endoplasmic reticulum] + KLMA_10078_OG_M1_M9_misf [endoplasmic reticulum]. KLMA 10078 OG M1 M9 ERAD misfold sec Kar2p complex, no gene assigned.
- 2 H2O[endoplasmic reticulum] + KLMA_10078_OG_M1_M9_misf_G1 [endoplasmic reticulum] -> 2 D-mannose [endoplasmic reticulum] + KLMA_10078_OG_M1_M9_misf_G2 [endoplasmic reticulum]. KLMA_10078_OG_M1_M9_ER demanosylation_s_ERAD3A_sec_Mns1p_complex, no gene assigned.
- 2 H2O[endoplasmic reticulum] + KLMA_10078_OG_M1_M9_misf_G2 [endoplasmic reticulum] -> 2 D-mannose [endoplasmic reticulum] + KLMA_10078_OG_M1_M9_misf_G3 [endoplasmic reticulum]. KLMA_10078_OG_M1_M9_ERNG_FL_NG_Htm1p_Pdi1P complex ER demanosylation, no gene assigned.
- 70 H2O[endoplasmic reticulum] + 70 ATP [endoplasmic reticulum] + KLMA_10078_OG_M1_M9_misf2 [endoplasmic reticulum] -> 70 H+[endoplasmic reticulum] + 70 phosphate [endoplasmic reticulum] + 70 ADP [endoplasmic reticulum] + KLMA_10078_OG_M1_M9_misfolding_acc [endoplasmic reticulum]. KLMA 10078 OG M1 M9 cycle accumulation sec acc kar2p complex, no gene assigned.
- 17 H2O[endoplasmic reticulum] + 17 ATP [endoplasmic reticulum] + KLMA_10089 [endoplasmic reticulum] -> 17 H+[endoplasmic reticulum] + 17 phosphate [endoplasmic reticulum] + 17 ADP [endoplasmic reticulum] + KLMA_10089_misf [endoplasmic reticulum]. KLMA 10089 ERAD misfold sec Kar2p complex, no gene assigned.
- 170 H2O[endoplasmic reticulum] + 170 ATP [endoplasmic reticulum] + KLMA_10089_misf2 [endoplasmic reticulum] -> 170 H+[endoplasmic reticulum] + 170 phosphate [endoplasmic reticulum] + 170 ADP [endoplasmic reticulum] + KLMA_10089_misfolding_acc [endoplasmic reticulum]. KLMA 10089 cycle accumulation sec acc kar2p complex, no gene assigned.
- H2O[endoplasmic reticulum] + GTP [endoplasmic reticulum] + KLMA_10089 [endoplasmic reticulum] -> H+[endoplasmic reticulum] + GDP [endoplasmic reticulum] + phosphate [endoplasmic reticulum] + KLMA_10089_COP_coated [endoplasmic reticulum]. KLMA_10089_COPII_TransM_ERGL1B_sec_Sec12p_Sar1p_Sec23p_Sec24p_Bet1p_Bos1p_complex Pre budding complex forming for soluble proteins, no gene assigned.
- KLMA_10089_COP_coated [endoplasmic reticulum] -> KLMA 10089 COP coated [cytoplasm]. KLMA_10089_COPII_common_ERGLA_Sec12p_Sar1p_Sec23p_Sec24p_Erv29p COPII formation, no gene assigned.
- H2O [cytoplasm] + GTP [cytoplasm] + KLMA 10089 COP coated [cytoplasm] -> H+ [cytoplasm] + phosphate [cytoplasm] + GDP [cytoplasm] + KLMA_10089[Golgi] [Golgi]. KLMA_10089_COPII_common_ERGLA_Ypt1p_Uso1p_bug1p_Bet3p_Bet5p_Trs20p_Trs23p_Trs31p_Trs33p COPII fusion, no gene assigned.
- 15 H2O[endoplasmic reticulum] + 15 ATP [endoplasmic reticulum] + KLMA_10106 [endoplasmic reticulum] -> 15 H+[endoplasmic reticulum] + 15 phosphate [endoplasmic reticulum] + 15 ADP [endoplasmic reticulum] + KLMA_10106_misf [endoplasmic reticulum]. KLMA 10106 ERAD misfold sec Kar2p complex, no gene assigned.
- 150 H2O[endoplasmic reticulum] + 150 ATP [endoplasmic reticulum] + KLMA_10106_misf2 [endoplasmic reticulum] -> 150 H+[endoplasmic reticulum] + 150 phosphate [endoplasmic reticulum] + 150 ADP [endoplasmic reticulum] + KLMA_10106_misfolding_acc [endoplasmic reticulum]. KLMA 10106 cycle accumulation sec acc kar2p complex, no gene assigned.
- H2O[endoplasmic reticulum] + GTP [endoplasmic reticulum] + KLMA_10106 [endoplasmic reticulum] -> H+[endoplasmic reticulum] + GDP [endoplasmic reticulum] + phosphate [endoplasmic reticulum] + KLMA_10106_COP_coated [endoplasmic reticulum]. KLMA_10106_COPII_TransM_ERGL1B_sec_Sec12p_Sar1p_Sec23p_Sec24p_Bet1p_Bos1p_complex Pre budding complex forming for soluble proteins, no gene assigned.
- KLMA_10106_COP_coated [endoplasmic reticulum] -> KLMA 10106 COP coated [cytoplasm]. KLMA_10106_COPII_common_ERGLA_Sec12p_Sar1p_Sec23p_Sec24p_Erv29p COPII formation, no gene assigned.
- H2O [cytoplasm] + GTP [cytoplasm] + KLMA 10106 COP coated [cytoplasm] -> H+ [cytoplasm] + phosphate [cytoplasm] + GDP [cytoplasm] + KLMA_10106[Golgi] [Golgi]. KLMA_10106_COPII_common_ERGLA_Ypt1p_Uso1p_bug1p_Bet3p_Bet5p_Trs20p_Trs23p_Trs31p_Trs33p COPII fusion, no gene assigned.
- 14 H2O[endoplasmic reticulum] + 14 ATP [endoplasmic reticulum] + KLMA_10107 [endoplasmic reticulum] -> 14 H+[endoplasmic reticulum] + 14 phosphate [endoplasmic reticulum] + 14 ADP [endoplasmic reticulum] + KLMA_10107_misf [endoplasmic reticulum]. KLMA 10107 ERAD misfold sec Kar2p complex, no gene assigned.
- 140 H2O[endoplasmic reticulum] + 140 ATP [endoplasmic reticulum] + KLMA_10107_misf2 [endoplasmic reticulum] -> 140 H+[endoplasmic reticulum] + 140 phosphate [endoplasmic reticulum] + 140 ADP [endoplasmic reticulum] + KLMA_10107_misfolding_acc [endoplasmic reticulum]. KLMA 10107 cycle accumulation sec acc kar2p complex, no gene assigned.
- H2O[endoplasmic reticulum] + GTP [endoplasmic reticulum] + KLMA_10107 [endoplasmic reticulum] -> H+[endoplasmic reticulum] + GDP [endoplasmic reticulum] + phosphate [endoplasmic reticulum] + KLMA_10107_COP_coated [endoplasmic reticulum]. KLMA_10107_COPII_TransM_ERGL1B_sec_Sec12p_Sar1p_Sec23p_Sec24p_Bet1p_Bos1p_complex Pre budding complex forming for soluble proteins, no gene assigned.
- KLMA_10107_COP_coated [endoplasmic reticulum] -> KLMA 10107 COP coated [cytoplasm]. KLMA_10107_COPII_common_ERGLA_Sec12p_Sar1p_Sec23p_Sec24p_Erv29p COPII formation, no gene assigned.
- H2O [cytoplasm] + GTP [cytoplasm] + KLMA 10107 COP coated [cytoplasm] -> H+ [cytoplasm] + phosphate [cytoplasm] + GDP [cytoplasm] + KLMA_10107[Golgi] [Golgi]. KLMA_10107_COPII_common_ERGLA_Ypt1p_Uso1p_bug1p_Bet3p_Bet5p_Trs20p_Trs23p_Trs31p_Trs33p COPII fusion, no gene assigned.
- 23 H2O[endoplasmic reticulum] + 23 ATP [endoplasmic reticulum] + KLMA_10155 [endoplasmic reticulum] -> 23 H+[endoplasmic reticulum] + 23 phosphate [endoplasmic reticulum] + 23 ADP [endoplasmic reticulum] + KLMA_10155_misf [endoplasmic reticulum]. KLMA 10155 ERAD misfold sec Kar2p complex, no gene assigned.
- 230 H2O[endoplasmic reticulum] + 230 ATP [endoplasmic reticulum] + KLMA_10155_misf2 [endoplasmic reticulum] -> 230 H+[endoplasmic reticulum] + 230 phosphate [endoplasmic reticulum] + 230 ADP [endoplasmic reticulum] + KLMA_10155_misfolding_acc [endoplasmic reticulum]. KLMA 10155 cycle accumulation sec acc kar2p complex, no gene assigned.
- H2O[endoplasmic reticulum] + GTP [endoplasmic reticulum] + KLMA_10155 [endoplasmic reticulum] -> H+[endoplasmic reticulum] + GDP [endoplasmic reticulum] + phosphate [endoplasmic reticulum] + KLMA_10155_COP_coated [endoplasmic reticulum]. KLMA_10155_COPII_TransM_ERGL1B_sec_Sec12p_Sar1p_Sec23p_Sec24p_Bet1p_Bos1p_complex Pre budding complex forming for soluble proteins, no gene assigned.
- KLMA_10155_COP_coated [endoplasmic reticulum] -> KLMA 10155 COP coated [cytoplasm]. KLMA_10155_COPII_common_ERGLA_Sec12p_Sar1p_Sec23p_Sec24p_Erv29p COPII formation, no gene assigned.
- H2O [cytoplasm] + GTP [cytoplasm] + KLMA 10155 COP coated [cytoplasm] -> H+ [cytoplasm] + phosphate [cytoplasm] + GDP [cytoplasm] + KLMA_10155[Golgi] [Golgi]. KLMA_10155_COPII_common_ERGLA_Ypt1p_Uso1p_bug1p_Bet3p_Bet5p_Trs20p_Trs23p_Trs31p_Trs33p COPII fusion, no gene assigned.
- 9 H2O[endoplasmic reticulum] + 9 ATP [endoplasmic reticulum] + KLMA_10159 [endoplasmic reticulum] -> 9 H+[endoplasmic reticulum] + 9 phosphate [endoplasmic reticulum] + 9 ADP [endoplasmic reticulum] + KLMA_10159_misf [endoplasmic reticulum]. KLMA 10159 ERAD misfold sec Kar2p complex, no gene assigned.
- 90 H2O[endoplasmic reticulum] + 90 ATP [endoplasmic reticulum] + KLMA_10159_misf2 [endoplasmic reticulum] -> 90 H+[endoplasmic reticulum] + 90 phosphate [endoplasmic reticulum] + 90 ADP [endoplasmic reticulum] + KLMA_10159_misfolding_acc [endoplasmic reticulum]. KLMA 10159 cycle accumulation sec acc kar2p complex, no gene assigned.
- H2O[endoplasmic reticulum] + GTP [endoplasmic reticulum] + KLMA_10159 [endoplasmic reticulum] -> H+[endoplasmic reticulum] + GDP [endoplasmic reticulum] + phosphate [endoplasmic reticulum] + KLMA_10159_COP_coated [endoplasmic reticulum]. KLMA_10159_COPII_TransM_ERGL1B_sec_Sec12p_Sar1p_Sec23p_Sec24p_Bet1p_Bos1p_complex Pre budding complex forming for soluble proteins, no gene assigned.
- KLMA_10159_COP_coated [endoplasmic reticulum] -> KLMA 10159 COP coated [cytoplasm]. KLMA_10159_COPII_common_ERGLA_Sec12p_Sar1p_Sec23p_Sec24p_Erv29p COPII formation, no gene assigned.
- H2O [cytoplasm] + GTP [cytoplasm] + KLMA 10159 COP coated [cytoplasm] -> H+ [cytoplasm] + phosphate [cytoplasm] + GDP [cytoplasm] + KLMA_10159[Golgi] [Golgi]. KLMA_10159_COPII_common_ERGLA_Ypt1p_Uso1p_bug1p_Bet3p_Bet5p_Trs20p_Trs23p_Trs31p_Trs33p COPII fusion, no gene assigned.
- H2O[endoplasmic reticulum] + KLMA_10169_G3M9 [endoplasmic reticulum] -> D-glucose[endoplasmic reticulum] + KLMA_10169_G2M9 [endoplasmic reticulum]. KLMA_10169_ERNG_FLI_NG_Cwh41p_complex ER Glycan trimming I, no gene assigned.
- H2O[endoplasmic reticulum] + KLMA_10169_G2M9 [endoplasmic reticulum] -> D-glucose[endoplasmic reticulum] + KLMA_10169_G1M9 [endoplasmic reticulum]. KLMA_10169_ERNG_FLII_NG_Rot2p_complex ER Glycan trimming II, no gene assigned.
- H2O[endoplasmic reticulum] + KLMA_10169_G1M9 [endoplasmic reticulum] -> D-glucose[endoplasmic reticulum] + KLMA_10169_M9 [endoplasmic reticulum]. KLMA_10169_ERNG_FLIII_NG_Rot2p_complex ER Glycan trimming III, no gene assigned.
- H2O[endoplasmic reticulum] + KLMA_10169_M9 [endoplasmic reticulum] -> D-mannose [endoplasmic reticulum] + KLMA_10169_M8 [endoplasmic reticulum]. KLMA_10169_ERNG_FLIV_NG_Mns1p_complex ER demanosylation I, no gene assigned.
- H2O[endoplasmic reticulum] + GTP [endoplasmic reticulum] + KLMA_10169_M8 [endoplasmic reticulum] -> H+[endoplasmic reticulum] + GDP [endoplasmic reticulum] + phosphate [endoplasmic reticulum] + KLMA_10169_M8_COP_coated [endoplasmic reticulum]. KLMA_10169_M8_COPII_TransM_ERGL1B_sec_Sec12p_Sar1p_Sec23p_Sec24p_Bet1p_Bos1p_complex Pre budding complex forming for soluble proteins, no gene assigned.
- KLMA_10169_M8_COP_coated [endoplasmic reticulum] -> KLMA 10169 M8 COP coated [cytoplasm]. KLMA_10169_M8_COPII_common_ERGLA_Sec12p_Sar1p_Sec23p_Sec24p_Erv29p COPII formation, no gene assigned.
- H2O [cytoplasm] + GTP [cytoplasm] + KLMA 10169 M8 COP coated [cytoplasm] -> H+ [cytoplasm] + phosphate [cytoplasm] + GDP [cytoplasm] + KLMA 10169 M8[Golgi] [Golgi]. KLMA_10169_M8_COPII_common_ERGLA_Ypt1p_Uso1p_bug1p_Bet3p_Bet5p_Trs20p_Trs23p_Trs31p_Trs33p COPII fusion, no gene assigned.
- 8 H2O[endoplasmic reticulum] + 8 ATP [endoplasmic reticulum] + KLMA_10169_M9 [endoplasmic reticulum] -> 8 H+[endoplasmic reticulum] + 8 phosphate [endoplasmic reticulum] + 8 ADP [endoplasmic reticulum] + KLMA_10169_M9_misf [endoplasmic reticulum]. KLMA 10169 M9 ERAD misfold sec Kar2p complex, no gene assigned.
- H2O[endoplasmic reticulum] + KLMA_10169_M9_misf_G1 [endoplasmic reticulum] -> D-mannose [endoplasmic reticulum] + KLMA_10169_M9_misf_G2 [endoplasmic reticulum]. KLMA_10169_M9_ER demanosylation_s_ERAD3A_sec_Mns1p_complex, no gene assigned.
- H2O[endoplasmic reticulum] + KLMA_10169_M9_misf_G2 [endoplasmic reticulum] -> D-mannose [endoplasmic reticulum] + KLMA_10169_M9_misf_G3 [endoplasmic reticulum]. KLMA_10169_M9_ERNG_FL_NG_Htm1p_Pdi1P complex ER demanosylation, no gene assigned.
- 80 H2O[endoplasmic reticulum] + 80 ATP [endoplasmic reticulum] + KLMA_10169_M9_misf2 [endoplasmic reticulum] -> 80 H+[endoplasmic reticulum] + 80 phosphate [endoplasmic reticulum] + 80 ADP [endoplasmic reticulum] + KLMA_10169_M9_misfolding_acc [endoplasmic reticulum]. KLMA 10169 M9 cycle accumulation sec acc kar2p complex, no gene assigned.
- 9 H2O[endoplasmic reticulum] + 9 ATP [endoplasmic reticulum] + KLMA_10196 [endoplasmic reticulum] -> 9 H+[endoplasmic reticulum] + 9 phosphate [endoplasmic reticulum] + 9 ADP [endoplasmic reticulum] + KLMA_10196_misf [endoplasmic reticulum]. KLMA 10196 ERAD misfold sec Kar2p complex, no gene assigned.
- 90 H2O[endoplasmic reticulum] + 90 ATP [endoplasmic reticulum] + KLMA_10196_misf2 [endoplasmic reticulum] -> 90 H+[endoplasmic reticulum] + 90 phosphate [endoplasmic reticulum] + 90 ADP [endoplasmic reticulum] + KLMA_10196_misfolding_acc [endoplasmic reticulum]. KLMA 10196 cycle accumulation sec acc kar2p complex, no gene assigned.
- H2O[endoplasmic reticulum] + GTP [endoplasmic reticulum] + KLMA_10196 [endoplasmic reticulum] -> H+[endoplasmic reticulum] + GDP [endoplasmic reticulum] + phosphate [endoplasmic reticulum] + KLMA_10196_COP_coated [endoplasmic reticulum]. KLMA_10196_COPII_TransM_ERGL1B_sec_Sec12p_Sar1p_Sec23p_Sec24p_Bet1p_Bos1p_complex Pre budding complex forming for soluble proteins, no gene assigned.
- KLMA_10196_COP_coated [endoplasmic reticulum] -> KLMA 10196 COP coated [cytoplasm]. KLMA_10196_COPII_common_ERGLA_Sec12p_Sar1p_Sec23p_Sec24p_Erv29p COPII formation, no gene assigned.
- H2O [cytoplasm] + GTP [cytoplasm] + KLMA 10196 COP coated [cytoplasm] -> H+ [cytoplasm] + phosphate [cytoplasm] + GDP [cytoplasm] + KLMA_10196[Golgi] [Golgi]. KLMA_10196_COPII_common_ERGLA_Ypt1p_Uso1p_bug1p_Bet3p_Bet5p_Trs20p_Trs23p_Trs31p_Trs33p COPII fusion, no gene assigned.
- 14 H2O[endoplasmic reticulum] + 14 ATP [endoplasmic reticulum] + KLMA_10216_OG_M1 [endoplasmic reticulum] -> 14 H+[endoplasmic reticulum] + 14 phosphate [endoplasmic reticulum] + 14 ADP [endoplasmic reticulum] + KLMA_10216_OG_M1_misf [endoplasmic reticulum]. KLMA 10216 OG M1 ERAD misfold sec Kar2p complex, no gene assigned.
- 6-O-2-O-alpha-D-mannosyl-(1-2)-{alpha-D-mannosyl-2-O-((2-aminoethyl)phosphoryl)-(1-2)-alpha-D-mannosyl-(1-6)-2-O-((2-aminoethyl)phosphoryl)-alpha-D-mannosyl-(1-4)-alpha-D-glucosaminyl}-O-inositol-P-ceramide C (C26) [endoplasmic reticulum] + KLMA_10260 [endoplasmic reticulum] -> H2O[endoplasmic reticulum] + KLMA_10260_GPI_G6 [endoplasmic reticulum]. KLMA_10260_GPI_GPI transfer using sugar and lipid dispatched from misfolded GPI protein_GPIR_complex, no gene assigned.
- 14 Glucose(3)Mannose(9)GlucoseNAc(2)-PP-dolichol [endoplasmic reticulum] + KLMA_10260_GPI_G6 [endoplasmic reticulum] -> 14 dolichyl phosphate[endoplasmic reticulum] + KLMA_10260_GPI_G6_G3M9 [endoplasmic reticulum]. KLMA_10260_GPI_G6_ERNG_NG_OSTC_complex ER N-glycosylation, no gene assigned.
- 14 H2O[endoplasmic reticulum] + KLMA_10260_GPI_G6_G3M9 [endoplasmic reticulum] -> 14 D-glucose[endoplasmic reticulum] + KLMA_10260_GPI_G6_G2M9 [endoplasmic reticulum]. KLMA_10260_GPI_G6_ERNG_FLI_NG_Cwh41p_complex ER Glycan trimming I, no gene assigned.
- 14 H2O[endoplasmic reticulum] + KLMA_10260_GPI_G6_G2M9 [endoplasmic reticulum] -> 14 D-glucose[endoplasmic reticulum] + KLMA_10260_GPI_G6_G1M9 [endoplasmic reticulum]. KLMA_10260_GPI_G6_ERNG_FLII_NG_Rot2p_complex ER Glycan trimming II, no gene assigned.
- 14 H2O[endoplasmic reticulum] + KLMA_10260_GPI_G6_G1M9 [endoplasmic reticulum] -> 14 D-glucose[endoplasmic reticulum] + KLMA_10260_GPI_G6_M9 [endoplasmic reticulum]. KLMA_10260_GPI_G6_ERNG_FLIII_NG_Rot2p_complex ER Glycan trimming III, no gene assigned.
- 14 H2O[endoplasmic reticulum] + KLMA_10260_GPI_G6_M9 [endoplasmic reticulum] -> 14 D-mannose [endoplasmic reticulum] + KLMA_10260_GPI_G6_M8 [endoplasmic reticulum]. KLMA_10260_GPI_G6_ERNG_FLIV_NG_Mns1p_complex ER demanosylation I, no gene assigned.
- H2O[endoplasmic reticulum] + GTP [endoplasmic reticulum] + KLMA_10260_GPI_G6_M8 [endoplasmic reticulum] -> H+[endoplasmic reticulum] + GDP [endoplasmic reticulum] + phosphate [endoplasmic reticulum] + KLMA_10260_GPI_G6_M8_GPI_G1_COP [endoplasmic reticulum]. KLMA_10260_GPI_G6_M8_COPII_GPI_ERGL1C_sec_Sec12p_Sar1p_Sec23p_Sec24p_Emp24p_Erp1p_Erp2p_Erv25p_Bos1p_Bet1p_complex Pre budding complex forming for GPI-anchored proteins, no gene assigned.
- KLMA_10260_GPI_G6_M8_GPI_G1_COP [endoplasmic reticulum] -> KLMA 10260 GPI G6 M8 GPI G2 COP [cytoplasm]. KLMA_10260_GPI_G6_M8_COPII_GPI_ERGLB_Sec13p_Sec31p_Sec16p_Sed4p_Sec5p_Sec17p COPII formation, no gene assigned.
- H2O [cytoplasm] + GTP [cytoplasm] + KLMA 10260 GPI G6 M8 GPI G2 COP [cytoplasm] -> H+ [cytoplasm] + phosphate [cytoplasm] + GDP [cytoplasm] + KLMA 10260 GPI G6 M8[Golgi] [Golgi]. KLMA_10260_GPI_G6_M8_COPII_GPI_ERGLB_Ypt1p_Uso1p_bug1p_Bet3p_Bet5p_Trs20p_Trs23p_Trs31p_Trs33p COPII fusion, no gene assigned.
- 16 H2O[endoplasmic reticulum] + 16 ATP [endoplasmic reticulum] + KLMA_10260_GPI_G6_M9 [endoplasmic reticulum] -> 16 H+[endoplasmic reticulum] + 16 phosphate [endoplasmic reticulum] + 16 ADP [endoplasmic reticulum] + KLMA_10260_GPI_G6_M9_misf [endoplasmic reticulum]. KLMA 10260 GPI G6 M9 ERAD misfold sec Kar2p complex, no gene assigned.
- dolichyl phosphate [cytoplasm] <-> dolichyl phosphate[endoplasmic reticulum]. Simple dolichyl phosphate diffusion, no gene assigned.
- Mannose(5)GlucoseNAc(2)-PP-dolichol [endoplasmic reticulum] + dolichyl D-mannosyl phosphate [endoplasmic reticulum] <-> dolichyl phosphate[endoplasmic reticulum] + Mannose(6)GlucoseNAc(2)-PP-dolichol [endoplasmic reticulum]. Dolichol-P-Man dependent alpha(1-3) mannosyltransferase, no gene assigned.
- dolichyl D-mannosyl phosphate [endoplasmic reticulum] + Mannose(6)GlucoseNAc(2)-PP-dolichol [endoplasmic reticulum] <-> dolichyl phosphate[endoplasmic reticulum] + Mannose(7)GlucoseNAc(2)-PP-dolichol [endoplasmic reticulum]. alpha-1,2-mannosyltransferase, no gene assigned.
- dolichyl D-mannosyl phosphate [endoplasmic reticulum] + Mannose(7)GlucoseNAc(2)-PP-dolichol [endoplasmic reticulum] <-> dolichyl phosphate[endoplasmic reticulum] + Mannose(8)GlucoseNAc(2)-PP-dolichol [endoplasmic reticulum]. alpha-1,6-mannosyltransferase, no gene assigned.
- dolichyl D-mannosyl phosphate [endoplasmic reticulum] + Mannose(8)GlucoseNAc(2)-PP-dolichol [endoplasmic reticulum] <-> dolichyl phosphate[endoplasmic reticulum] + Mannose(9)GlucoseNAc(2)-PP-dolichol [endoplasmic reticulum]. alpha-1,2-mannosyltransferase, no gene assigned.
- dolichyl beta-D-glucosyl phosphate[endoplasmic reticulum] + Mannose(9)GlucoseNAc(2)-PP-dolichol [endoplasmic reticulum] -> dolichyl phosphate[endoplasmic reticulum] + GlucoseMannose(9)GlucoseNAc(2)-PP-dolichol [endoplasmic reticulum]. glucosyltransferase, no gene assigned.
- dolichyl beta-D-glucosyl phosphate[endoplasmic reticulum] + GlucoseMannose(9)GlucoseNAc(2)-PP-dolichol [endoplasmic reticulum] -> dolichyl phosphate[endoplasmic reticulum] + Glucose(2)Mannose(9)GlucoseNAc(2)-PP-dolichol [endoplasmic reticulum]. alpha-1,3-glucosyltransferase, no gene assigned.
- dolichyl beta-D-glucosyl phosphate[endoplasmic reticulum] + Glucose(2)Mannose(9)GlucoseNAc(2)-PP-dolichol [endoplasmic reticulum] -> dolichyl phosphate[endoplasmic reticulum] + Glucose(3)Mannose(9)GlucoseNAc(2)-PP-dolichol [endoplasmic reticulum]. alpha-1,2-glucosyltransferase, no gene assigned.
- Glucose(3)Mannose(9)GlucoseNAc(2)-PP-dolichol [endoplasmic reticulum] + KLMA_10009 [endoplasmic reticulum] -> dolichyl phosphate[endoplasmic reticulum] + KLMA_10009_G3M9 [endoplasmic reticulum]. KLMA_10009_ERNG_NG_OSTC_complex ER N-glycosylation, no gene assigned.
- 3 Glucose(3)Mannose(9)GlucoseNAc(2)-PP-dolichol [endoplasmic reticulum] + KLMA_10053 [endoplasmic reticulum] -> 3 dolichyl phosphate[endoplasmic reticulum] + KLMA_10053_G3M9 [endoplasmic reticulum]. KLMA_10053_ERNG_NG_OSTC_complex ER N-glycosylation, no gene assigned.
- 2 Glucose(3)Mannose(9)GlucoseNAc(2)-PP-dolichol [endoplasmic reticulum] + KLMA_10078_OG_M1 [endoplasmic reticulum] -> 2 dolichyl phosphate[endoplasmic reticulum] + KLMA_10078_OG_M1_G3M9 [endoplasmic reticulum]. KLMA_10078_OG_M1_ERNG_NG_OSTC_complex ER N-glycosylation, no gene assigned.
- Glucose(3)Mannose(9)GlucoseNAc(2)-PP-dolichol [endoplasmic reticulum] + KLMA_10169 [endoplasmic reticulum] -> dolichyl phosphate[endoplasmic reticulum] + KLMA_10169_G3M9 [endoplasmic reticulum]. KLMA_10169_ERNG_NG_OSTC_complex ER N-glycosylation, no gene assigned.
- 4 Glucose(3)Mannose(9)GlucoseNAc(2)-PP-dolichol [endoplasmic reticulum] + KLMA_10231_OG_M1 [endoplasmic reticulum] -> 4 dolichyl phosphate[endoplasmic reticulum] + KLMA_10231_OG_M1_G3M9 [endoplasmic reticulum]. KLMA_10231_OG_M1_ERNG_NG_OSTC_complex ER N-glycosylation, no gene assigned.
- 4 H2O[endoplasmic reticulum] + KLMA_10231_OG_M1_G3M9 [endoplasmic reticulum] -> 4 D-glucose[endoplasmic reticulum] + KLMA_10231_OG_M1_G2M9 [endoplasmic reticulum]. KLMA_10231_OG_M1_ERNG_FLI_NG_Cwh41p_complex ER Glycan trimming I, no gene assigned.
- 4 H2O[endoplasmic reticulum] + KLMA_10231_OG_M1_G2M9 [endoplasmic reticulum] -> 4 D-glucose[endoplasmic reticulum] + KLMA_10231_OG_M1_G1M9 [endoplasmic reticulum]. KLMA_10231_OG_M1_ERNG_FLII_NG_Rot2p_complex ER Glycan trimming II, no gene assigned.
- 4 H2O[endoplasmic reticulum] + KLMA_10231_OG_M1_G1M9 [endoplasmic reticulum] -> 4 D-glucose[endoplasmic reticulum] + KLMA_10231_OG_M1_M9 [endoplasmic reticulum]. KLMA_10231_OG_M1_ERNG_FLIII_NG_Rot2p_complex ER Glycan trimming III, no gene assigned.
- 4 H2O[endoplasmic reticulum] + KLMA_10231_OG_M1_M9 [endoplasmic reticulum] -> 4 D-mannose [endoplasmic reticulum] + KLMA_10231_OG_M1_M8 [endoplasmic reticulum]. KLMA_10231_OG_M1_ERNG_FLIV_NG_Mns1p_complex ER demanosylation I, no gene assigned.
- H2O[endoplasmic reticulum] + GTP [endoplasmic reticulum] + KLMA_10231_OG_M1_M8 [endoplasmic reticulum] -> H+[endoplasmic reticulum] + GDP [endoplasmic reticulum] + phosphate [endoplasmic reticulum] + KLMA_10231_OG_M1_M8_COP_coated [endoplasmic reticulum]. KLMA_10231_OG_M1_M8_s_COPII_normal_ERGL1A_sec_Sec12p_Sar1p_Sec23p_Sec24p_Erv29p_Bet1p_Bos1p_complex Pre budding complex forming for soluble proteins, no gene assigned.
- KLMA_10231_OG_M1_M8_COP_coated [endoplasmic reticulum] -> KLMA 10231 OG M1 M8 COP coated [cytoplasm]. KLMA_10231_OG_M1_M8_COPII_common_ERGLA_Sec12p_Sar1p_Sec23p_Sec24p_Erv29p COPII formation, no gene assigned.
- H2O [cytoplasm] + GTP [cytoplasm] + KLMA 10231 OG M1 M8 COP coated [cytoplasm] -> H+ [cytoplasm] + phosphate [cytoplasm] + GDP [cytoplasm] + KLMA 10231 OG M1 M8[Golgi] [Golgi]. KLMA_10231_OG_M1_M8_COPII_common_ERGLA_Ypt1p_Uso1p_bug1p_Bet3p_Bet5p_Trs20p_Trs23p_Trs31p_Trs33p COPII fusion, no gene assigned.
- 15 H2O[endoplasmic reticulum] + 15 ATP [endoplasmic reticulum] + KLMA_10231_OG_M1_M9 [endoplasmic reticulum] -> 15 H+[endoplasmic reticulum] + 15 phosphate [endoplasmic reticulum] + 15 ADP [endoplasmic reticulum] + KLMA_10231_OG_M1_M9_misf [endoplasmic reticulum]. KLMA 10231 OG M1 M9 ERAD misfold sec Kar2p complex, no gene assigned.
- Glucose(3)Mannose(9)GlucoseNAc(2)-PP-dolichol [endoplasmic reticulum] + KLMA_10234 [endoplasmic reticulum] -> dolichyl phosphate[endoplasmic reticulum] + KLMA_10234_G3M9 [endoplasmic reticulum]. KLMA_10234_ERNG_NG_OSTC_complex ER N-glycosylation, no gene assigned.
- H2O[endoplasmic reticulum] + KLMA_10234_G3M9 [endoplasmic reticulum] -> D-glucose[endoplasmic reticulum] + KLMA_10234_G2M9 [endoplasmic reticulum]. KLMA_10234_ERNG_FLI_NG_Cwh41p_complex ER Glycan trimming I, no gene assigned.
- H2O[endoplasmic reticulum] + KLMA_10234_G2M9 [endoplasmic reticulum] -> D-glucose[endoplasmic reticulum] + KLMA_10234_G1M9 [endoplasmic reticulum]. KLMA_10234_ERNG_FLII_NG_Rot2p_complex ER Glycan trimming II, no gene assigned.
- H2O[endoplasmic reticulum] + KLMA_10234_G1M9 [endoplasmic reticulum] -> D-glucose[endoplasmic reticulum] + KLMA_10234_M9 [endoplasmic reticulum]. KLMA_10234_ERNG_FLIII_NG_Rot2p_complex ER Glycan trimming III, no gene assigned.
- H2O[endoplasmic reticulum] + KLMA_10234_M9 [endoplasmic reticulum] -> D-mannose [endoplasmic reticulum] + KLMA_10234_M8 [endoplasmic reticulum]. KLMA_10234_ERNG_FLIV_NG_Mns1p_complex ER demanosylation I, no gene assigned.
- H2O[endoplasmic reticulum] + GTP [endoplasmic reticulum] + KLMA_10234_M8 [endoplasmic reticulum] -> H+[endoplasmic reticulum] + GDP [endoplasmic reticulum] + phosphate [endoplasmic reticulum] + KLMA_10234_M8_COP_coated [endoplasmic reticulum]. KLMA_10234_M8_s_COPII_normal_ERGL1A_sec_Sec12p_Sar1p_Sec23p_Sec24p_Erv29p_Bet1p_Bos1p_complex Pre budding complex forming for soluble proteins, no gene assigned.
- KLMA_10234_M8_COP_coated [endoplasmic reticulum] -> KLMA 10234 M8 COP coated [cytoplasm]. KLMA_10234_M8_COPII_common_ERGLA_Sec12p_Sar1p_Sec23p_Sec24p_Erv29p COPII formation, no gene assigned.
- H2O [cytoplasm] + GTP [cytoplasm] + KLMA 10234 M8 COP coated [cytoplasm] -> H+ [cytoplasm] + phosphate [cytoplasm] + GDP [cytoplasm] + KLMA 10234 M8[Golgi] [Golgi]. KLMA_10234_M8_COPII_common_ERGLA_Ypt1p_Uso1p_bug1p_Bet3p_Bet5p_Trs20p_Trs23p_Trs31p_Trs33p COPII fusion, no gene assigned.
- 11 H2O[endoplasmic reticulum] + 11 ATP [endoplasmic reticulum] + KLMA_10234_M9 [endoplasmic reticulum] -> 11 H+[endoplasmic reticulum] + 11 phosphate [endoplasmic reticulum] + 11 ADP [endoplasmic reticulum] + KLMA_10234_M9_misf [endoplasmic reticulum]. KLMA 10234 M9 ERAD misfold sec Kar2p complex, no gene assigned.
- 2 Glucose(3)Mannose(9)GlucoseNAc(2)-PP-dolichol [endoplasmic reticulum] + KLMA_10257 [endoplasmic reticulum] -> 2 dolichyl phosphate[endoplasmic reticulum] + KLMA_10257_G3M9 [endoplasmic reticulum]. KLMA_10257_ERNG_NG_OSTC_complex ER N-glycosylation, no gene assigned.
- 2 H2O[endoplasmic reticulum] + KLMA_10257_G3M9 [endoplasmic reticulum] -> 2 D-glucose[endoplasmic reticulum] + KLMA_10257_G2M9 [endoplasmic reticulum]. KLMA_10257_ERNG_FLI_NG_Cwh41p_complex ER Glycan trimming I, no gene assigned.
- 2 H2O[endoplasmic reticulum] + KLMA_10257_G2M9 [endoplasmic reticulum] -> 2 D-glucose[endoplasmic reticulum] + KLMA_10257_G1M9 [endoplasmic reticulum]. KLMA_10257_ERNG_FLII_NG_Rot2p_complex ER Glycan trimming II, no gene assigned.
- 2 H2O[endoplasmic reticulum] + KLMA_10257_G1M9 [endoplasmic reticulum] -> 2 D-glucose[endoplasmic reticulum] + KLMA_10257_M9 [endoplasmic reticulum]. KLMA_10257_ERNG_FLIII_NG_Rot2p_complex ER Glycan trimming III, no gene assigned.
- 2 H2O[endoplasmic reticulum] + KLMA_10257_M9 [endoplasmic reticulum] -> 2 D-mannose [endoplasmic reticulum] + KLMA_10257_M8 [endoplasmic reticulum]. KLMA_10257_ERNG_FLIV_NG_Mns1p_complex ER demanosylation I, no gene assigned.
- H2O[endoplasmic reticulum] + GTP [endoplasmic reticulum] + KLMA_10257_M8 [endoplasmic reticulum] -> H+[endoplasmic reticulum] + GDP [endoplasmic reticulum] + phosphate [endoplasmic reticulum] + KLMA_10257_M8_COP_coated [endoplasmic reticulum]. KLMA_10257_M8_COPII_TransM_ERGL1B_sec_Sec12p_Sar1p_Sec23p_Sec24p_Bet1p_Bos1p_complex Pre budding complex forming for soluble proteins, no gene assigned.
- KLMA_10257_M8_COP_coated [endoplasmic reticulum] -> KLMA 10257 M8 COP coated [cytoplasm]. KLMA_10257_M8_COPII_common_ERGLA_Sec12p_Sar1p_Sec23p_Sec24p_Erv29p COPII formation, no gene assigned.
- H2O [cytoplasm] + GTP [cytoplasm] + KLMA 10257 M8 COP coated [cytoplasm] -> H+ [cytoplasm] + phosphate [cytoplasm] + GDP [cytoplasm] + KLMA 10257 M8[Golgi] [Golgi]. KLMA_10257_M8_COPII_common_ERGLA_Ypt1p_Uso1p_bug1p_Bet3p_Bet5p_Trs20p_Trs23p_Trs31p_Trs33p COPII fusion, no gene assigned.
- 13 H2O[endoplasmic reticulum] + 13 ATP [endoplasmic reticulum] + KLMA_10257_M9 [endoplasmic reticulum] -> 13 H+[endoplasmic reticulum] + 13 phosphate [endoplasmic reticulum] + 13 ADP [endoplasmic reticulum] + KLMA_10257_M9_misf [endoplasmic reticulum]. KLMA 10257 M9 ERAD misfold sec Kar2p complex, no gene assigned.
- 6 Glucose(3)Mannose(9)GlucoseNAc(2)-PP-dolichol [endoplasmic reticulum] + KLMA_10289_OG_M1 [endoplasmic reticulum] -> 6 dolichyl phosphate[endoplasmic reticulum] + KLMA_10289_OG_M1_G3M9 [endoplasmic reticulum]. KLMA_10289_OG_M1_ERNG_NG_OSTC_complex ER N-glycosylation, no gene assigned.
- 6 H2O[endoplasmic reticulum] + KLMA_10289_OG_M1_G3M9 [endoplasmic reticulum] -> 6 D-glucose[endoplasmic reticulum] + KLMA_10289_OG_M1_G2M9 [endoplasmic reticulum]. KLMA_10289_OG_M1_ERNG_FLI_NG_Cwh41p_complex ER Glycan trimming I, no gene assigned.
- 6 H2O[endoplasmic reticulum] + KLMA_10289_OG_M1_G2M9 [endoplasmic reticulum] -> 6 D-glucose[endoplasmic reticulum] + KLMA_10289_OG_M1_G1M9 [endoplasmic reticulum]. KLMA_10289_OG_M1_ERNG_FLII_NG_Rot2p_complex ER Glycan trimming II, no gene assigned.
- 6 H2O[endoplasmic reticulum] + KLMA_10289_OG_M1_G1M9 [endoplasmic reticulum] -> 6 D-glucose[endoplasmic reticulum] + KLMA_10289_OG_M1_M9 [endoplasmic reticulum]. KLMA_10289_OG_M1_ERNG_FLIII_NG_Rot2p_complex ER Glycan trimming III, no gene assigned.
- 6 H2O[endoplasmic reticulum] + KLMA_10289_OG_M1_M9 [endoplasmic reticulum] -> 6 D-mannose [endoplasmic reticulum] + KLMA_10289_OG_M1_M8 [endoplasmic reticulum]. KLMA_10289_OG_M1_ERNG_FLIV_NG_Mns1p_complex ER demanosylation I, no gene assigned.
- H2O[endoplasmic reticulum] + GTP [endoplasmic reticulum] + KLMA_10289_OG_M1_M8 [endoplasmic reticulum] -> H+[endoplasmic reticulum] + GDP [endoplasmic reticulum] + phosphate [endoplasmic reticulum] + KLMA_10289_OG_M1_M8_COP_coated [endoplasmic reticulum]. KLMA_10289_OG_M1_M8_COPII_TransM_ERGL1B_sec_Sec12p_Sar1p_Sec23p_Sec24p_Bet1p_Bos1p_complex Pre budding complex forming for soluble proteins, no gene assigned.
- KLMA_10289_OG_M1_M8_COP_coated [endoplasmic reticulum] -> KLMA 10289 OG M1 M8 COP coated [cytoplasm]. KLMA_10289_OG_M1_M8_COPII_common_ERGLA_Sec12p_Sar1p_Sec23p_Sec24p_Erv29p COPII formation, no gene assigned.
- H2O [cytoplasm] + GTP [cytoplasm] + KLMA 10289 OG M1 M8 COP coated [cytoplasm] -> H+ [cytoplasm] + phosphate [cytoplasm] + GDP [cytoplasm] + KLMA 10289 OG M1 M8[Golgi] [Golgi]. KLMA_10289_OG_M1_M8_COPII_common_ERGLA_Ypt1p_Uso1p_bug1p_Bet3p_Bet5p_Trs20p_Trs23p_Trs31p_Trs33p COPII fusion, no gene assigned.
- 13 H2O[endoplasmic reticulum] + 13 ATP [endoplasmic reticulum] + KLMA_10289_OG_M1_M9 [endoplasmic reticulum] -> 13 H+[endoplasmic reticulum] + 13 phosphate [endoplasmic reticulum] + 13 ADP [endoplasmic reticulum] + KLMA_10289_OG_M1_M9_misf [endoplasmic reticulum]. KLMA 10289 OG M1 M9 ERAD misfold sec Kar2p complex, no gene assigned.
- 2 Glucose(3)Mannose(9)GlucoseNAc(2)-PP-dolichol [endoplasmic reticulum] + KLMA_10295 [endoplasmic reticulum] -> 2 dolichyl phosphate[endoplasmic reticulum] + KLMA_10295_G3M9 [endoplasmic reticulum]. KLMA_10295_ERNG_NG_OSTC_complex ER N-glycosylation, no gene assigned.
- 2 H2O[endoplasmic reticulum] + KLMA_10295_G3M9 [endoplasmic reticulum] -> 2 D-glucose[endoplasmic reticulum] + KLMA_10295_G2M9 [endoplasmic reticulum]. KLMA_10295_ERNG_FLI_NG_Cwh41p_complex ER Glycan trimming I, no gene assigned.
- 2 H2O[endoplasmic reticulum] + KLMA_10295_G2M9 [endoplasmic reticulum] -> 2 D-glucose[endoplasmic reticulum] + KLMA_10295_G1M9 [endoplasmic reticulum]. KLMA_10295_ERNG_FLII_NG_Rot2p_complex ER Glycan trimming II, no gene assigned.
- 2 H2O[endoplasmic reticulum] + KLMA_10295_G1M9 [endoplasmic reticulum] -> 2 D-glucose[endoplasmic reticulum] + KLMA_10295_M9 [endoplasmic reticulum]. KLMA_10295_ERNG_FLIII_NG_Rot2p_complex ER Glycan trimming III, no gene assigned.
- 2 H2O[endoplasmic reticulum] + KLMA_10295_M9 [endoplasmic reticulum] -> 2 D-mannose [endoplasmic reticulum] + KLMA_10295_M8 [endoplasmic reticulum]. KLMA_10295_ERNG_FLIV_NG_Mns1p_complex ER demanosylation I, no gene assigned.
- H2O[endoplasmic reticulum] + GTP [endoplasmic reticulum] + KLMA_10295_M8 [endoplasmic reticulum] -> H+[endoplasmic reticulum] + GDP [endoplasmic reticulum] + phosphate [endoplasmic reticulum] + KLMA_10295_M8_COP_coated [endoplasmic reticulum]. KLMA_10295_M8_COPII_TransM_ERGL1B_sec_Sec12p_Sar1p_Sec23p_Sec24p_Bet1p_Bos1p_complex Pre budding complex forming for soluble proteins, no gene assigned.
- KLMA_10295_M8_COP_coated [endoplasmic reticulum] -> KLMA 10295 M8 COP coated [cytoplasm]. KLMA_10295_M8_COPII_common_ERGLA_Sec12p_Sar1p_Sec23p_Sec24p_Erv29p COPII formation, no gene assigned.
- H2O [cytoplasm] + GTP [cytoplasm] + KLMA 10295 M8 COP coated [cytoplasm] -> H+ [cytoplasm] + phosphate [cytoplasm] + GDP [cytoplasm] + KLMA 10295 M8[Golgi] [Golgi]. KLMA_10295_M8_COPII_common_ERGLA_Ypt1p_Uso1p_bug1p_Bet3p_Bet5p_Trs20p_Trs23p_Trs31p_Trs33p COPII fusion, no gene assigned.
- 12 H2O[endoplasmic reticulum] + 12 ATP [endoplasmic reticulum] + KLMA_10295_M9 [endoplasmic reticulum] -> 12 H+[endoplasmic reticulum] + 12 phosphate [endoplasmic reticulum] + 12 ADP [endoplasmic reticulum] + KLMA_10295_M9_misf [endoplasmic reticulum]. KLMA 10295 M9 ERAD misfold sec Kar2p complex, no gene assigned.
- Glucose(3)Mannose(9)GlucoseNAc(2)-PP-dolichol [endoplasmic reticulum] + KLMA_10298_OG_M1 [endoplasmic reticulum] -> dolichyl phosphate[endoplasmic reticulum] + KLMA_10298_OG_M1_G3M9 [endoplasmic reticulum]. KLMA_10298_OG_M1_ERNG_NG_OSTC_complex ER N-glycosylation, no gene assigned.
- H2O[endoplasmic reticulum] + KLMA_10298_OG_M1_G3M9 [endoplasmic reticulum] -> D-glucose[endoplasmic reticulum] + KLMA_10298_OG_M1_G2M9 [endoplasmic reticulum]. KLMA_10298_OG_M1_ERNG_FLI_NG_Cwh41p_complex ER Glycan trimming I, no gene assigned.
- H2O[endoplasmic reticulum] + KLMA_10298_OG_M1_G2M9 [endoplasmic reticulum] -> D-glucose[endoplasmic reticulum] + KLMA_10298_OG_M1_G1M9 [endoplasmic reticulum]. KLMA_10298_OG_M1_ERNG_FLII_NG_Rot2p_complex ER Glycan trimming II, no gene assigned.
- H2O[endoplasmic reticulum] + KLMA_10298_OG_M1_G1M9 [endoplasmic reticulum] -> D-glucose[endoplasmic reticulum] + KLMA_10298_OG_M1_M9 [endoplasmic reticulum]. KLMA_10298_OG_M1_ERNG_FLIII_NG_Rot2p_complex ER Glycan trimming III, no gene assigned.
- H2O[endoplasmic reticulum] + KLMA_10298_OG_M1_M9 [endoplasmic reticulum] -> D-mannose [endoplasmic reticulum] + KLMA_10298_OG_M1_M8 [endoplasmic reticulum]. KLMA_10298_OG_M1_ERNG_FLIV_NG_Mns1p_complex ER demanosylation I, no gene assigned.
- H2O[endoplasmic reticulum] + GTP [endoplasmic reticulum] + KLMA_10298_OG_M1_M8 [endoplasmic reticulum] -> H+[endoplasmic reticulum] + GDP [endoplasmic reticulum] + phosphate [endoplasmic reticulum] + KLMA_10298_OG_M1_M8_COP_coated [endoplasmic reticulum]. KLMA_10298_OG_M1_M8_COPII_TransM_ERGL1B_sec_Sec12p_Sar1p_Sec23p_Sec24p_Bet1p_Bos1p_complex Pre budding complex forming for soluble proteins, no gene assigned.
- KLMA_10298_OG_M1_M8_COP_coated [endoplasmic reticulum] -> KLMA 10298 OG M1 M8 COP coated [cytoplasm]. KLMA_10298_OG_M1_M8_COPII_common_ERGLA_Sec12p_Sar1p_Sec23p_Sec24p_Erv29p COPII formation, no gene assigned.
- H2O [cytoplasm] + GTP [cytoplasm] + KLMA 10298 OG M1 M8 COP coated [cytoplasm] -> H+ [cytoplasm] + phosphate [cytoplasm] + GDP [cytoplasm] + KLMA 10298 OG M1 M8[Golgi] [Golgi]. KLMA_10298_OG_M1_M8_COPII_common_ERGLA_Ypt1p_Uso1p_bug1p_Bet3p_Bet5p_Trs20p_Trs23p_Trs31p_Trs33p COPII fusion, no gene assigned.
- 13 H2O[endoplasmic reticulum] + 13 ATP [endoplasmic reticulum] + KLMA_10298_OG_M1_M9 [endoplasmic reticulum] -> 13 H+[endoplasmic reticulum] + 13 phosphate [endoplasmic reticulum] + 13 ADP [endoplasmic reticulum] + KLMA_10298_OG_M1_M9_misf [endoplasmic reticulum]. KLMA 10298 OG M1 M9 ERAD misfold sec Kar2p complex, no gene assigned.
- Glucose(3)Mannose(9)GlucoseNAc(2)-PP-dolichol [endoplasmic reticulum] + KLMA_10311_OG_M1 [endoplasmic reticulum] -> dolichyl phosphate[endoplasmic reticulum] + KLMA_10311_OG_M1_G3M9 [endoplasmic reticulum]. KLMA_10311_OG_M1_ERNG_NG_OSTC_complex ER N-glycosylation, no gene assigned.
- H2O[endoplasmic reticulum] + KLMA_10311_OG_M1_G3M9 [endoplasmic reticulum] -> D-glucose[endoplasmic reticulum] + KLMA_10311_OG_M1_G2M9 [endoplasmic reticulum]. KLMA_10311_OG_M1_ERNG_FLI_NG_Cwh41p_complex ER Glycan trimming I, no gene assigned.
- H2O[endoplasmic reticulum] + KLMA_10311_OG_M1_G2M9 [endoplasmic reticulum] -> D-glucose[endoplasmic reticulum] + KLMA_10311_OG_M1_G1M9 [endoplasmic reticulum]. KLMA_10311_OG_M1_ERNG_FLII_NG_Rot2p_complex ER Glycan trimming II, no gene assigned.
- H2O[endoplasmic reticulum] + KLMA_10311_OG_M1_G1M9 [endoplasmic reticulum] -> D-glucose[endoplasmic reticulum] + KLMA_10311_OG_M1_M9 [endoplasmic reticulum]. KLMA_10311_OG_M1_ERNG_FLIII_NG_Rot2p_complex ER Glycan trimming III, no gene assigned.
- H2O[endoplasmic reticulum] + KLMA_10311_OG_M1_M9 [endoplasmic reticulum] -> D-mannose [endoplasmic reticulum] + KLMA_10311_OG_M1_M8 [endoplasmic reticulum]. KLMA_10311_OG_M1_ERNG_FLIV_NG_Mns1p_complex ER demanosylation I, no gene assigned.
- H2O[endoplasmic reticulum] + GTP [endoplasmic reticulum] + KLMA_10311_OG_M1_M8 [endoplasmic reticulum] -> H+[endoplasmic reticulum] + GDP [endoplasmic reticulum] + phosphate [endoplasmic reticulum] + KLMA_10311_OG_M1_M8_COP_coated [endoplasmic reticulum]. KLMA_10311_OG_M1_M8_COPII_TransM_ERGL1B_sec_Sec12p_Sar1p_Sec23p_Sec24p_Bet1p_Bos1p_complex Pre budding complex forming for soluble proteins, no gene assigned.
- KLMA_10311_OG_M1_M8_COP_coated [endoplasmic reticulum] -> KLMA 10311 OG M1 M8 COP coated [cytoplasm]. KLMA_10311_OG_M1_M8_COPII_common_ERGLA_Sec12p_Sar1p_Sec23p_Sec24p_Erv29p COPII formation, no gene assigned.
- H2O [cytoplasm] + GTP [cytoplasm] + KLMA 10311 OG M1 M8 COP coated [cytoplasm] -> H+ [cytoplasm] + phosphate [cytoplasm] + GDP [cytoplasm] + KLMA 10311 OG M1 M8[Golgi] [Golgi]. KLMA_10311_OG_M1_M8_COPII_common_ERGLA_Ypt1p_Uso1p_bug1p_Bet3p_Bet5p_Trs20p_Trs23p_Trs31p_Trs33p COPII fusion, no gene assigned.
- 13 H2O[endoplasmic reticulum] + 13 ATP [endoplasmic reticulum] + KLMA_10311_OG_M1_M9 [endoplasmic reticulum] -> 13 H+[endoplasmic reticulum] + 13 phosphate [endoplasmic reticulum] + 13 ADP [endoplasmic reticulum] + KLMA_10311_OG_M1_M9_misf [endoplasmic reticulum]. KLMA 10311 OG M1 M9 ERAD misfold sec Kar2p complex, no gene assigned.
- 3 Glucose(3)Mannose(9)GlucoseNAc(2)-PP-dolichol [endoplasmic reticulum] + KLMA_10350 [endoplasmic reticulum] -> 3 dolichyl phosphate[endoplasmic reticulum] + KLMA_10350_G3M9 [endoplasmic reticulum]. KLMA_10350_ERNG_NG_OSTC_complex ER N-glycosylation, no gene assigned.
- 3 H2O[endoplasmic reticulum] + KLMA_10350_G3M9 [endoplasmic reticulum] -> 3 D-glucose[endoplasmic reticulum] + KLMA_10350_G2M9 [endoplasmic reticulum]. KLMA_10350_ERNG_FLI_NG_Cwh41p_complex ER Glycan trimming I, no gene assigned.
- 3 H2O[endoplasmic reticulum] + KLMA_10350_G2M9 [endoplasmic reticulum] -> 3 D-glucose[endoplasmic reticulum] + KLMA_10350_G1M9 [endoplasmic reticulum]. KLMA_10350_ERNG_FLII_NG_Rot2p_complex ER Glycan trimming II, no gene assigned.

Subsystem: Transport